GCA_042849935.1 (dienerlab/2026_strain_course): L-lysine biosynthesis V
Organism: an organism or community that the file does not name
3 reactions and 5 genes.

- H+ + NADPH + C-terminal-L-glutamyl-gamma-L-alpha-aminoadipate 6-phosphate(4-) → Phosphate + NADP + C-terminal-L-glutamyl-gamma-L-alpha-aminoadipate semialdehyde(2-) in the cytosol. LysW-gamma-L-alpha-aminoadipate 6-semialdehyde:NADP+ 6-oxidoreductase (phosphorylating) (EC 1.2.1.103), encoded by BAABZL010000001_1_4373.
- L-Glutamate + C-terminal-L-glutamyl-gamma-L-alpha-aminoadipate semialdehyde(2-) ⇌ 2-Oxoglutarate + C-terminal-gamma-L-glutamyl-L-lysine group in the cytosol. LysW-gamma-L-lysine:2-oxoglutarate 6-aminotransferase (EC 2.6.1.118), encoded by BAABZL010000001_1_4369.
- 2-Oxoglutarate + L-2-Aminoadipate ⇌ L-Glutamate + 2-Oxoadipate in the cytosol. L-2-Aminoadipate:2-oxoglutarate aminotransferase (EC 2.6.1.39), encoded by BAABZL010000001_1_2211 or BAABZL010000001_1_2212 or BAABZL010000001_1_4995.